Glycerolipid metabolism in Lentilactobacillus parabuchneri
Subsystem of Lactobacillus parabuchneri strain FAM21809 (Tjmoutinho/Lactobacillus), a genome-scale metabolic model of Lentilactobacillus parabuchneri. It holds 4 reactions and 9 genes.
The model file names no subsystems; reactions are grouped by the subsystem or pathway that their identifiers have in BiGG, VMH, KEGG or MetaCyc, so a group may be only a fragment of its pathway.

- NAD + Glycerol <=> NADH + H+ + Glycerone in the cytosol. glycerol:NAD+ 2-oxidoreductase (EC 1.1.1.6), encoded by 152331_._26_._peg_._1590 or 152331_._26_._peg_._1590.
- ATP + Glycerol <=> ADP + H+ + Glycerol-3-phosphate in the cytosol. ATP:glycerol 3-phosphotransferase (EC 2.7.1.30), encoded by 152331_._26_._peg_._2332 or 152331_._26_._peg_._430.
- NAD + Glycerol <=> NADH + H+ + D-Glyceraldehyde in the cytosol. Glycerol:NAD+ oxidoreductase (EC 1.1.1.-, 1.1.1.1, 1.1.1.21), encoded by 152331_._26_._peg_._1237 or 152331_._26_._peg_._150 or 152331_._26_._peg_._1605 or 152331_._26_._peg_._1995 or 152331_._26_._peg_._2207.
- NAD + 1,3-Propanediol <=> NADH + H+ + 3-Hydroxypropanal in the cytosol. propane-1,3-diol:NAD+ 1-oxidoreductase (EC 1.1.1.202), encoded by 152331_._26_._peg_._308 or 152331_._26_._peg_._308.